One subsystem of GCA_000011065.1 (dienerlab/2026_strain_course), a genome-scale metabolic model of an organism or community that the file does not name: 3 reactions and 2 genes.

- Acetyl-CoA + carboxybiotin → Malonyl-CoA + BIOT in the cytosol. Acetyl-CoA carbon-dioxide ligase (EC 2.1.3.15), no gene assigned.
- ATP + H2CO3 + Holo-[carboxylase] → H+ + ADP + Phosphate + Carboxybiotin-carboxyl-carrier protein in the cytosol. biotin-carboxyl-carrier-protein:carbon-dioxide ligase (ADP-forming) (EC 6.3.4.14), encoded by AE015928_1_1486 or AE015928_1_1964.
- Acetyl-CoA + Carboxybiotin-carboxyl-carrier protein → Malonyl-CoA + Holo-[carboxylase] in the cytosol. Acetyl-CoA:carbon-dioxide ligase (ADP-forming) (EC 2.1.3.15), no gene assigned.

Subsystem: biotin-carboxyl carrier protein assembly